Naphthalene degradation in Lactobacillus taiwanensis
Subsystem of Lactobacillus taiwanensis strain 601c (Tjmoutinho/Lactobacillus), a genome-scale metabolic model of Lactobacillus taiwanensis. It holds 7 reactions and 3 genes.
The model file names no subsystems; reactions are grouped by the subsystem or pathway that their identifiers have in BiGG, VMH, KEGG or MetaCyc, so a group may be only a fragment of its pathway.

reaction | equation | compartment | EC | gene rule | PMID
rxn04723_c: rxn04723 | H2O + NAD + 3-Methylsalicylaldehyde <=> NADH + 2 H+ + 3-Methylsalicylate | cytosol | 1.2.1.- | 508451_._8_._peg_._917 | -
rxn04736_c: (2-naphthyl)methanol:NAD+ oxidoreductase | NAD + (2-Naphthyl)methanol <=> NADH + H+ + 2-Naphthaldehyde | cytosol | 1.1.1.1 | 508451_._8_._peg_._120 or 508451_._8_._peg_._2045 | -
rxn04737_c: rxn04737 | H2O + NAD + 2-Naphthaldehyde <=> NADH + 2 H+ + 2-Naphthoic acid | cytosol | 1.2.1.- | 508451_._8_._peg_._917 | -
rxn02107_c: salicylaldehyde:NAD+ oxidoreductase | H2O + NAD + Salicylaldehyde <=> NADH + 2 H+ + SALC | cytosol | 1.2.1.-, 1.2.1.65 | 508451_._8_._peg_._917 | -
rxn04726_c: 1-hydroxymethylnaphthalene:NAD+ oxidoreductase | NAD + 1-Naphthalenemethanol <=> NADH + H+ + 1-Naphthaldehyde | cytosol | 1.1.1.1 | 508451_._8_._peg_._120 or 508451_._8_._peg_._2045 | -
rxn04727_c: rxn04727 | H2O + NAD + 1-Naphthaldehyde <=> NADH + 2 H+ + 1-Naphthoic acid | cytosol | 1.2.1.- | 508451_._8_._peg_._917 | -
rxn04744_c: rxn04744 | H2O + NAD + 4-Hydroxymethylsalicylaldehyde <=> NADH + 2 H+ + 4-Hydroxymethylsalicylate | cytosol | 1.2.1.- | 508451_._8_._peg_._917 | -